One subsystem of CLasA4_M14 (cristalzucsd/Liberibacter), a genome-scale metabolic model of an organism or community that the file does not name: 11 reactions and 12 genes.

1. Aspartate kinase, EC 2.7.2.4
   ATP + L-Aspartate => ADP + 4-Phospho-L-aspartate  (cytosol)
   Genes: VBICanLib130745_0803

2. Aspartate-semialdehyde dehydrogenase, EC 1.2.1.11
   NADPH + H+ + 4-Phospho-L-aspartate => NADP+ + Phosphate + L-Aspartate 4-semialdehyde  (cytosol)
   Genes: VBICanLib130745_0204

3. Dihydrodipicolinate synthase
   Pyruvate + L-Aspartate 4-semialdehyde => H+ + 2 H2O + 2,3-Dihydrodipicolinate  (cytosol)
   Genes: VBICanLib130745_0171

4. Dihydrodipicolinate reductase (NADPH), EC 1.3.1.26
   NADPH + H+ + 2,3-Dihydrodipicolinate => NADP+ + 2,3,4,5-Tetrahydrodipicolinate  (cytosol)
   Genes: VBICanLib130745_0174

5. Tetrahydrodipicolinate succinylase, EC 2.3.1.117
   H2O + Succinyl-CoA + 2,3,4,5-Tetrahydrodipicolinate => CoA + N-Succinyl-2-L-amino-6-oxoheptanedioate  (cytosol)
   Genes: (VBICanLib130745_0992) and (VBICanLib130745_0993)

6. Succinyldiaminopimelate transaminase, EC 2.6.1.17
   2-Oxoglutarate + N-Succinyl-LL-2,6-diaminoheptanedioate <=> L-Glutamate + N-Succinyl-2-L-amino-6-oxoheptanedioate  (cytosol)
   Genes: VBICanLib130745_0345

7. Homoserine dehydrogenase  NADH   irreversible, EC 1.1.1.3
   H+ + NADH + L-Aspartate 4-semialdehyde <=> NAD+ + L-Homoserine  (cytosol)
   Genes: VBICanLib130745_0832

8. Succinyl-diaminopimelate desuccinylase, EC 3.5.1.18
   H2O + N-Succinyl-LL-2,6-diaminoheptanedioate => Succinate + LL-2,6-Diaminoheptanedioate  (cytosol)
   Genes: VBICanLib130745_0458

9. Diaminopimelate epimerase, EC 5.1.1.7
   LL-2,6-Diaminoheptanedioate <=> Meso-2,6-Diaminoheptanedioate  (cytosol)
   Genes: VBICanLib130745_0534

10. Diaminopimelate decarboxylase, EC 4.1.1.20
   H+ + Meso-2,6-Diaminoheptanedioate => CO2 + L-Lysine  (cytosol)
   Genes: VBICanLib130745_0281

11. Lysyl-tRNA synthetase, EC 6.1.1.6
   ATP + L-Lysine + TRNA(Lys) => AMP + Diphosphate + L-Lysine-tRNA (Lys)  (cytosol)
   Genes: VBICanLib130745_1069

Genes: VBICanLib130745_0803, VBICanLib130745_0204, VBICanLib130745_0534, VBICanLib130745_0281, VBICanLib130745_0174, VBICanLib130745_0171, VBICanLib130745_0832, VBICanLib130745_1069, VBICanLib130745_0458, VBICanLib130745_0345, VBICanLib130745_0992, VBICanLib130745_0993

Subsystem: Lysine Biosynthesis